A KEGG organism pathway
Organism: Mycobacterium canettii CIPT 140060008 (Prokaryotes > Bacteria > Actinomycetota > Mycobacterium)
Genes are placed on KEGG's reference pathway by orthology. The organism may not use every step.

Reaction sequence 1:
(1) 5-Phospho-alpha-D-ribose 1-diphosphate <=> 1-(5-Phospho-D-ribosyl)-ATP. 1-(5-Phospho-D-ribosyl)-ATP + Diphosphate <=> ATP + 5-Phospho-alpha-D-ribose 1-diphosphate (R01071, EC 2.4.2.17). Catalysed by ATP phosphoribosyltransferase: hisG (BN44_50048).
(2) 1-(5-Phospho-D-ribosyl)-ATP => Phosphoribosyl-AMP. 1-(5-Phospho-D-ribosyl)-ATP + H2O <=> Phosphoribosyl-AMP + Diphosphate (R04035, EC 3.6.1.31). Catalysed by phosphoribosyl-ATP pyrophosphohydrolase: hisE (BN44_50049).
(3) Phosphoribosyl-AMP => 5-(5-Phospho-D-ribosylaminoformimino)-1-(5-phosphoribosyl)-imidazole-4-carboxamide. Phosphoribosyl-AMP + H2O <=> 5-(5-Phospho-D-ribosylaminoformimino)-1-(5-phosphoribosyl)-imidazole-4-carboxamide (R04037, EC 3.5.4.19). Catalysed by phosphoribosyl-AMP cyclohydrolase: hisI (BN44_20162).
(4) 5-(5-Phospho-D-ribosylaminoformimino)-1-(5-phosphoribosyl)-imidazole-4-carboxamide <=> N-(5'-Phospho-D-1'-ribulosylformimino)-5-amino-1-(5''-phospho-D-ribosyl)-4-imidazolecarboxamide (R04640, EC 5.3.1.16). Catalysed by phosphoribosyl isomerase A: hisA (BN44_20159).
(5) N-(5'-Phospho-D-1'-ribulosylformimino)-5-amino-1-(5''-phospho-D-ribosyl)-4-imidazolecarboxamide => D-erythro-1-(Imidazol-4-yl)glycerol 3-phosphate. N-(5'-Phospho-D-1'-ribulosylformimino)-5-amino-1-(5''-phospho-D-ribosyl)-4-imidazolecarboxamide + L-Glutamine <=> D-erythro-1-(Imidazol-4-yl)glycerol 3-phosphate + 1-(5'-Phosphoribosyl)-5-amino-4-imidazolecarboxamide + L-Glutamate (R04558, EC 4.3.2.10). Catalysed by imidazole glycerol-phosphate synthase subunit HisF: hisF (BN44_20161); imidazole glycerol-phosphate synthase subunit HisH: hisH (BN44_20158).
(6) D-erythro-1-(Imidazol-4-yl)glycerol 3-phosphate => 3-(Imidazol-4-yl)-2-oxopropyl phosphate. D-erythro-1-(Imidazol-4-yl)glycerol 3-phosphate <=> 3-(Imidazol-4-yl)-2-oxopropyl phosphate + H2O (R03457, EC 4.2.1.19). Catalysed by imidazoleglycerol-phosphate dehydratase: hisB (BN44_20157).
(7) 3-(Imidazol-4-yl)-2-oxopropyl phosphate <=> L-Histidinol phosphate. L-Histidinol phosphate + 2-Oxoglutarate <=> 3-(Imidazol-4-yl)-2-oxopropyl phosphate + L-Glutamate (R03243, EC 2.6.1.9). Catalysed by histidinol-phosphate aminotransferase: BN44_120179, hisC (BN44_20156), cobC (BN44_50172).
(8) L-Histidinol phosphate => L-Histidinol. L-Histidinol phosphate + H2O <=> L-Histidinol + Orthophosphate (R03013, EC 3.1.3.15). Catalysed by histidinol-phosphatase: BN44_60644.
(9) L-Histidinol => L-Histidinal. L-Histidinol + NAD+ <=> L-Histidinal + NADH + H+ (R03012, EC 1.1.1.23). Catalysed by histidinol dehydrogenase: hisD (BN44_20155).
(10) L-Histidinal => L-Histidine. L-Histidinal + H2O + NAD+ <=> L-Histidine + NADH + H+ (R01163, EC 1.1.1.23). Catalysed by histidinol dehydrogenase: hisD.

Reaction sequence 2:
(1) L-Glutamate + L-Cysteine => gamma-L-Glutamyl-L-cysteine. ATP + L-Glutamate + L-Cysteine <=> ADP + Orthophosphate + gamma-L-Glutamyl-L-cysteine (R00894, EC 6.3.2.2). Catalysed by glutamate---cysteine ligase: BN44_120102.
(2) New starting compound: L-Histidine => Hercynine. L-Histidine + 3 S-Adenosyl-L-methionine + H+ <=> Hercynine + 3 S-Adenosyl-L-homocysteine (R01169, EC 2.1.1.44). Catalysed by L-histidine Nalpha-methyltransferase: BN44_120099.
(3) gamma-L-Glutamyl-L-cysteine + Hercynine => gamma-L-Glutamyl-S-(hercyn-2-yl)-L-cysteine S-oxide. Hercynine + gamma-L-Glutamyl-L-cysteine + Oxygen <=> gamma-L-Glutamyl-S-(hercyn-2-yl)-L-cysteine S-oxide + H2O (R11013, EC 1.14.99.50). Catalysed by gamma-glutamyl hercynylcysteine S-oxide synthase: BN44_120101.
(4) gamma-L-Glutamyl-S-(hercyn-2-yl)-L-cysteine S-oxide => S-(Hercyn-2-yl)-L-cysteine S-oxide. gamma-L-Glutamyl-S-(hercyn-2-yl)-L-cysteine S-oxide + H2O <=> S-(Hercyn-2-yl)-L-cysteine S-oxide + L-Glutamate (R11021, EC 3.5.1.118). Catalysed by gamma-glutamyl hercynylcysteine S-oxide hydrolase: BN44_120100.
(5) S-(Hercyn-2-yl)-L-cysteine S-oxide => Ergothioneine. S-(Hercyn-2-yl)-L-cysteine S-oxide + Reduced acceptor <=> Ergothioneine + Pyruvate + Ammonia + Acceptor (R11023, EC 4.4.1.36). Catalysed by hercynylcysteine S-oxide lyase: BN44_120098.

Further reactions:
* Imidazole-4-acetaldehyde => Imidazole-4-acetate. Imidazole-4-acetaldehyde + NAD+ + H2O <=> Imidazole-4-acetate + NADH + H+ (R04065, EC 1.2.1.3). Catalysed by aldehyde dehydrogenase (NAD+): BN44_10176, BN44_10257, aldA (BN44_10838).
* N-Methylhistamine => Methylimidazole acetaldehyde. N-Methylhistamine + H2O + Oxygen <=> Methylimidazole acetaldehyde + Ammonia + Hydrogen peroxide (R04674, EC 1.4.3.4). Catalysed by monoamine oxidase: aofH (BN44_60679).

This pathway is Histidine metabolism - Mycobacterium canettii CIPT 140060008.
KEGG pathway mcq00340
Class: Metabolism > Amino acid metabolism

Modules complete in this genome:
* Histidine biosynthesis, PRPP => histidine (M00026)
* Ergothioneine biosynthesis, bacteria, histidine => ergothioneine (M01062)
